Path2Models BMID000000140444: Pyruvate metabolism
Organism: Haloterrigena turkmenica (strain ATCC 51198 / DSM 5511 / NCIMB 13204 / VKM B-1734)
36 reactions and 97 genes.
The model assigns no subsystems; reactions are grouped by the KEGG pathway of their KEGG reaction, so a group may be only a fragment of its pathway. Arrows are two-way because the pipeline did not curate directions.

1. Acetyl-CoA:acetyl-CoA C-acetyltransferase (MNXR341_i), EC 2.3.1.16, 2.3.1.9
   CoA + acetoacetyl-CoA(4-) ⇌ 2 acetyl-CoA(4-)  (intracellular)
   Genes: HTUR_RS04440 [Htur_0896] or HTUR_RS08395 [Htur_1711] or HTUR_RS09480 [Htur_1926] or HTUR_RS11565 [Htur_2345] or HTUR_RS18645 [Htur_3781] or HTUR_RS18670 [Htur_3786] or HTUR_RS20565 [Htur_4195] or HTUR_RS21625 [Htur_4421] or HTUR_RS24355 [Htur_5165]

2. acetyl-CoA:enzyme N6-(dihydrolipoyl)lysine S-acetyltransferase (MNXR15075_i), EC 2.3.1.12
   dihydrolipoylprotein + acetyl-CoA(4-) ⇌ CoA + [Dihydrolipoyllysine-residue acetyltransferase] S-acetyldihydrolipoyllysine  (intracellular)
   Genes: HTUR_RS07060 [Htur_1440] or HTUR_RS07885 [Htur_1607] or HTUR_RS17710 [Htur_3595] or HTUR_RS01250 [Htur_0256] or HTUR_RS07045 [Htur_1437] or HTUR_RS07050 [Htur_1438] or HTUR_RS07870 [Htur_1604] or HTUR_RS07875 [Htur_1605] or HTUR_RS13505 [Htur_2738] or pdhA [Htur_3008] or HTUR_RS15825 [Htur_3212] or lpdA [Htur_3594] or HTUR_RS17715 [Htur_3596] or pdhA [Htur_3597]

3. R03270 (MNXR59470_i), EC 1.2.4.1
   H(+) + [Dihydrolipoyllysine-residue acetyltransferase] S-acetyldihydrolipoyllysine + Thiamine diphosphate ⇌ 2-Hydroxyethyl-ThPP + Enzyme N6-(lipoyl)lysine  (intracellular)
   Genes: HTUR_RS07045 [Htur_1437] or HTUR_RS07050 [Htur_1438] or HTUR_RS07870 [Htur_1604] or HTUR_RS07875 [Htur_1605] or pdhA [Htur_3008] or HTUR_RS17715 [Htur_3596] or pdhA [Htur_3597] or HTUR_RS01250 [Htur_0256] or HTUR_RS07060 [Htur_1440] or HTUR_RS07885 [Htur_1607] or HTUR_RS13505 [Htur_2738] or HTUR_RS15825 [Htur_3212] or lpdA [Htur_3594] or HTUR_RS17710 [Htur_3595]

4. pyruvate:thiamin diphosphate acetaldehydetransferase (decarboxylating) (MNXR59103_i), EC 1.2.4.1, 2.2.1.6, 4.1.1.1
   H(+) + H(+) + pyruvate + Thiamine diphosphate ⇌ CO(2) + 2-Hydroxyethyl-ThPP  (intracellular)
   Genes: HTUR_RS07045 [Htur_1437] or HTUR_RS07050 [Htur_1438] or HTUR_RS07870 [Htur_1604] or HTUR_RS07875 [Htur_1605] or pdhA [Htur_3008] or HTUR_RS17715 [Htur_3596] or pdhA [Htur_3597] or HTUR_RS03655 [Htur_0734] or ilvN [Htur_2768] or ilvB [Htur_2769] or HTUR_RS14210 [Htur_2877] or HTUR_RS21440 [Htur_4383] or HTUR_RS21825 [Htur_4459] or HTUR_RS01250 [Htur_0256] or HTUR_RS07060 [Htur_1440] or HTUR_RS07885 [Htur_1607] or HTUR_RS13505 [Htur_2738] or HTUR_RS15825 [Htur_3212] or lpdA [Htur_3594] or HTUR_RS17710 [Htur_3595] or MetaCyc_GH7B_2846_MONOMER or MetaCyc_GH7B_1634_MONOMER or MetaCyc_GH7B_3064_MONOMER or MetaCyc_GH7B_3661_MONOMER

5. ATP:oxaloacetate carboxy-lyase (transphosphorylating;phosphoenolpyruvate-forming) (MNXR4383_i), EC 4.1.1.49
   CO(2) + ADP + phosphoenolpyruvate ⇌ ATP + oxaloacetate  (intracellular)
   Genes: HTUR_RS07405 [Htur_1510] or HTUR_RS23515 [Htur_4871] or ppc [Htur_2494] or ppc [Htur_4375] or ppc [Htur_4721] or MetaCyc_GH7B_4936_MONOMER or MetaCyc_GH7B_1538_MONOMER

6. (S)-malate:NAD+ oxidoreductase (MNXR3464_i), EC 1.1.1.299, 1.1.1.37, 1.1.1.38
   H(+) + NADH(2-) + oxaloacetate ⇌ NAD(+) + (S)-malate  (intracellular)
   Genes: mdh [Htur_3728]

7. (S)-malate hydro-lyase (fumarate-forming) (MNXR2338_i), EC 4.2.1.2
   H2O + fumarate(2-) ⇌ (S)-malate  (intracellular)
   Genes: HTUR_RS08900 [Htur_1812] or MetaCyc_GH7B_1843_MONOMER

8. (S)-Malate:NADP+ oxidoreductase(oxaloacetate-decarboxylating) (MNXR3471_i), EC 1.1.1.38, 1.1.1.39, 1.1.1.40, 4.1.1.3
   CO(2) + pyruvate + NADPH ⇌ NADP(+) + (S)-malate  (intracellular)
   Genes: HTUR_RS12195 [Htur_2471] or MetaCyc_GH7B_3792_MONOMER or MetaCyc_GH7B_2155_MONOMER

9. (S)-Malate:(acceptor) oxidoreductase (MNXR59231_i), EC 1.1.5.4, 1.1.99.16
   H(+) + FAD + (S)-malate ⇌ H(+) + FADH2 + oxaloacetate  (intracellular)
   Genes: HTUR_RS15455 [Htur_3133]

10. phosphate:oxaloacetate carboxy-lyase (adding phosphate;phosphoenolpyruvate-forming) (MNXR4381_i), EC 4.1.1.31
   H(+) + oxaloacetate + phosphate ⇌ CO(2) + H2O + phosphoenolpyruvate  (intracellular)
   Genes: ppc [Htur_2494] or ppc [Htur_4375] or ppc [Htur_4721] or HTUR_RS07405 [Htur_1510] or HTUR_RS23515 [Htur_4871]

11. (S)-malate:NAD+ oxidoreductase (decarboxylating) (MNXR3470_i), EC 1.1.1.38, 1.1.1.39, 1.1.1.40, 4.1.1.3
   NAD(+) + (S)-malate ⇌ NADH(2-) + CO(2) + pyruvate  (intracellular)
   Genes: HTUR_RS12195 [Htur_2471] or MetaCyc_GH7B_3792_MONOMER

12. pyruvate:ferredoxin 2-oxidoreductase (CoA-acetylating) (MNXR56605_i), EC 1.2.7.-, 1.2.7.1
   H(+) + CO(2) + reduced ferredoxin + acetyl-CoA(4-) ⇌ CoA + oxidized ferredoxin + pyruvate  (intracellular)
   Genes: HTUR_RS01250 [Htur_0256] or HTUR_RS07045 [Htur_1437] or HTUR_RS07050 [Htur_1438] or HTUR_RS07060 [Htur_1440] or HTUR_RS07870 [Htur_1604] or HTUR_RS07875 [Htur_1605] or HTUR_RS07885 [Htur_1607] or HTUR_RS13505 [Htur_2738] or pdhA [Htur_3008] or HTUR_RS15825 [Htur_3212] or lpdA [Htur_3594] or HTUR_RS17710 [Htur_3595] or HTUR_RS17715 [Htur_3596] or pdhA [Htur_3597] or MetaCyc_GH7B_1471_MONOMER or MetaCyc_GH7B_2021_MONOMER

13. ATP:pyruvate 2-O-phosphotransferase (MNXR4545_i), EC 2.7.1.40
   pyruvate + ATP ⇌ H(+) + ADP + phosphoenolpyruvate  (intracellular)
   Genes: pyk [Htur_0844] or ndk [Htur_2524] or ppsA [Htur_0801] or ppsA [Htur_4402] or ppsA [Htur_4720] or MetaCyc_GH7B_864_MONOMER

14. ATP:pyruvate,water phosphotransferase (MNXR4414_i), EC 2.7.9.2
   H2O + pyruvate + ATP ⇌ 2 H(+) + AMP + phosphoenolpyruvate + phosphate  (intracellular)
   Genes: ppsA [Htur_0801] or ppsA [Htur_4402] or ppsA [Htur_4720] or pyk [Htur_0844] or MetaCyc_GH7B_4785_MONOMER or MetaCyc_GH7B_4467_MONOMER or MetaCyc_GH7B_821_MONOMER

15. NTP:pyruvate O2-phosphotransferase (MNXR15015_i), EC 2.7.1.40
   pyruvate + ribonucleoside triphosphate ⇌ ribonucleoside diphosphate + phosphoenolpyruvate  (intracellular)
   Genes: pyk [Htur_0844] or ppsA [Htur_0801] or ppsA [Htur_4402] or ppsA [Htur_4720]

16. GTP:oxaloacetate carboxy-lyase (adding GTP;phosphoenolpyruvate-forming) (MNXR55831_i), EC 4.1.1.32
   H(+) + oxaloacetate + GTP ⇌ CO(2) + GDP(2-) + phosphoenolpyruvate  (intracellular)
   Genes: HTUR_RS07405 [Htur_1510] or ppc [Htur_2494] or ppc [Htur_4375] or ppc [Htur_4721] or HTUR_RS23515 [Htur_4871]

17. ITP:oxaloacetate carboxy-lyase (adding ITP; phosphoenolpyruvate-forming) (MNXR57656_i), EC 4.1.1.32, 4.1.1.49
   H(+) + CO(2) + phosphoenolpyruvate + IDP ⇌ ITP(3-) + oxaloacetate  (intracellular)
   Genes: HTUR_RS07405 [Htur_1510] or ppc [Htur_2494] or ppc [Htur_4375] or ppc [Htur_4721] or HTUR_RS23515 [Htur_4871]

18. (S)-malate:NADP+ oxidoreductase (MNXR3468_i), EC 1.1.1.299, 1.1.1.82
   H(+) + oxaloacetate + NADPH ⇌ NADP(+) + (S)-malate  (intracellular)
   Genes: mdh [Htur_3728] or MetaCyc_GH7B_3792_MONOMER

19. acetyl-CoA:glyoxylate C-acetyltransferase (thioester-hydrolysing, carboxymethyl-forming) (MNXR3388_i), EC 2.3.3.9, 4.1.3.2
   H2O + acetyl-CoA(4-) + glyoxylate ⇌ H(+) + CoA + (S)-malate  (intracellular)
   Genes: MetaCyc_GH7B_4760_MONOMER

20. Acetaldehyde:NADP+ oxidoreductase (MNXR658_i), EC 1.2.1.3, 1.2.1.4, 1.2.1.5
   H2O + NADP(+) + acetaldehyde ⇌ 2 H(+) + acetate + NADPH  (intracellular)
   Genes: HTUR_RS02495 [Htur_0498] or HTUR_RS02640 [Htur_0525] or HTUR_RS19750 [Htur_4012] or xacF [Htur_4209] or xacF [Htur_4431] or xacF [Htur_4482]

21. Acetaldehyde:NAD+ oxidoreductase (MNXR657_i), EC 1.17.1.4, 1.2.1.18, 1.2.1.19, 1.2.1.21, 1.2.1.22, 1.2.1.24, 1.2.1.28, 1.2.1.3, 1.2.1.31, 1.2.1.32, 1.2.1.36, 1.2.1.39, 1.2.1.41, 1.2.1.46, 1.2.1.47, 1.2.1.48, 1.2.1.5, 1.2.1.69, 1.2.1.8, 1.5.1.12
   H2O + acetaldehyde + NAD(+) ⇌ 2 H(+) + NADH(2-) + acetate  (intracellular)
   Genes: HTUR_RS02495 [Htur_0498] or HTUR_RS02640 [Htur_0525] or HTUR_RS19750 [Htur_4012] or xacF [Htur_4209] or xacF [Htur_4431] or xacF [Htur_4482] or MetaCyc_GH7B_4496_MONOMER or MetaCyc_GH7B_4547_MONOMER or MetaCyc_GH7B_4798_MONOMER or MetaCyc_GH7B_4828_MONOMER or MetaCyc_GH7B_3887_MONOMER or MetaCyc_GH7B_4077_MONOMER or MetaCyc_GH7B_4122_MONOMER or MetaCyc_GH7B_4261_MONOMER or MetaCyc_GH7B_4274_MONOMER or MetaCyc_GH7B_360_MONOMER or MetaCyc_GH7B_516_MONOMER or MetaCyc_GH7B_544_MONOMER or MetaCyc_GH7B_1185_MONOMER or MetaCyc_GH7B_1226_MONOMER or MetaCyc_GH7B_1659_MONOMER

22. ATP:acetate adenylyltransferase (MNXR56306_i), EC 6.2.1.1
   H(+) + acetate + ATP ⇌ diphosphate(3-) + acetyl AMP  (intracellular)
   Genes: HTUR_RS00050 [Htur_0011] or acs [Htur_0976] or acs [Htur_0978] or acs [Htur_1099] or HTUR_RS06515 [Htur_1328] or HTUR_RS09580 [Htur_1946] or HTUR_RS21370 [Htur_4369]

23. acetyl adenylate:CoA acetyltransferase (MNXR56276_i), EC 6.2.1.1
   H(+) + AMP + acetyl-CoA(4-) ⇌ CoA + acetyl AMP  (intracellular)
   Genes: HTUR_RS00050 [Htur_0011] or acs [Htur_0976] or acs [Htur_0978] or acs [Htur_1099] or HTUR_RS06515 [Htur_1328] or HTUR_RS09580 [Htur_1946] or HTUR_RS21370 [Htur_4369]

24. Acetyl phosphate phosphohydrolase (MNXR461_i), EC 3.6.1.7
   H2O + acetyl phosphate(2-) ⇌ H(+) + acetate + phosphate  (intracellular)
   Genes: HTUR_RS12075 [Htur_2447]

25. Acetate:CoA ligase (ADP-forming) (MNXR9724_i), EC 6.2.1.13
   CoA + acetate + ATP ⇌ acetyl-CoA(4-) + ADP + phosphate  (intracellular)
   Genes: HTUR_RS00050 [Htur_0011] or acs [Htur_0976] or acs [Htur_0978] or acs [Htur_1099] or HTUR_RS06515 [Htur_1328] or HTUR_RS09580 [Htur_1946] or HTUR_RS21370 [Htur_4369] or MetaCyc_GH7B_1667_MONOMER

26. acetyl-CoA:3-methyl-2-oxobutanoate C-acetyltransferase (thioester-hydrolysing, carboxymethyl-forming) (MNXR3135_i), EC 2.3.3.13, 4.1.3.12
   H2O + acetyl-CoA(4-) + 3-methyl-2-oxobutanoate ⇌ H(+) + CoA + (2S)-2-isopropylmalate(2-)  (intracellular)
   Genes: HTUR_RS13675 [Htur_2770] or MetaCyc_GH7B_2823_MONOMER

27. Acetyl-CoA:carbon-dioxide ligase (ADP-forming) (MNXR358_i), EC 6.4.1.2
   H(+) + malonyl-CoA(5-) + ADP + phosphate ⇌ acetyl-CoA(4-) + ATP + bicarbonate  (intracellular)
   Genes: HTUR_RS08485 [Htur_1729]

28. Pyruvate:carbon-dioxide ligase (ADP-forming) (MNXR4112_i), EC 6.4.1.1
   pyruvate + ATP + bicarbonate ⇌ H(+) + oxaloacetate + ADP + phosphate  (intracellular)
   Genes: MetaCyc_GH7B_1760_MONOMER

29. Acetyl-CoA:formate C-acetyltransferase (MNXR4175_i), EC 1.97.1.4, 2.3.1.54
   CoA + pyruvate ⇌ acetyl-CoA(4-) + formate  (intracellular)
   Genes: HTUR_RS01250 [Htur_0256] or HTUR_RS07045 [Htur_1437] or HTUR_RS07050 [Htur_1438] or HTUR_RS07060 [Htur_1440] or HTUR_RS07870 [Htur_1604] or HTUR_RS07875 [Htur_1605] or HTUR_RS07885 [Htur_1607] or HTUR_RS13505 [Htur_2738] or pdhA [Htur_3008] or HTUR_RS15825 [Htur_3212] or lpdA [Htur_3594] or HTUR_RS17710 [Htur_3595] or HTUR_RS17715 [Htur_3596] or pdhA [Htur_3597]

30. acetaldehyde:NAD+ oxidoreductase (CoA-acetylating) (MNXR353_i), EC 1.2.1.10
   H(+) + NADH(2-) + acetyl-CoA(4-) ⇌ CoA + acetaldehyde + NAD(+)  (intracellular)
   Genes: MetaCyc_GH7B_4496_MONOMER or MetaCyc_GH7B_4547_MONOMER or MetaCyc_GH7B_4798_MONOMER or MetaCyc_GH7B_4828_MONOMER or MetaCyc_GH7B_3887_MONOMER or MetaCyc_GH7B_4077_MONOMER or MetaCyc_GH7B_4122_MONOMER or MetaCyc_GH7B_4261_MONOMER or MetaCyc_GH7B_4274_MONOMER or MetaCyc_GH7B_360_MONOMER or MetaCyc_GH7B_516_MONOMER or MetaCyc_GH7B_544_MONOMER or MetaCyc_GH7B_1185_MONOMER or MetaCyc_GH7B_1226_MONOMER or MetaCyc_GH7B_1659_MONOMER

31. enzyme N6-(dihydrolipoyl)lysine:NAD+ oxidoreductase (MNXR60456_i), EC 1.8.1.4
   H(+) + NADH(2-) + Enzyme N6-(lipoyl)lysine ⇌ dihydrolipoylprotein + NAD(+)  (intracellular)
   Genes: HTUR_RS01250 [Htur_0256] or HTUR_RS13505 [Htur_2738] or HTUR_RS15825 [Htur_3212] or lpdA [Htur_3594] or HTUR_RS07070 [Htur_1442] or HTUR_RS07075 [Htur_1443] or HTUR_RS09775 [Htur_1985] or HTUR_RS09780 [Htur_1986] or Htur_2793 or HTUR_RS07045 [Htur_1437] or HTUR_RS07050 [Htur_1438] or HTUR_RS07060 [Htur_1440] or HTUR_RS07870 [Htur_1604] or HTUR_RS07875 [Htur_1605] or HTUR_RS07885 [Htur_1607] or pdhA [Htur_3008] or HTUR_RS17710 [Htur_3595] or HTUR_RS17715 [Htur_3596] or pdhA [Htur_3597]

32. (R)-Lactaldehyde:NAD+ 2-oxidoreductase (MNXR3205_i), EC 1.2.1.21, 1.2.1.23
   H2O + NAD(+) + (R)-lactaldehyde ⇌ 2 H(+) + NADH(2-) + (R)-lactate  (intracellular)

33. (R)-Lactate:ferricytochrome-c 2-oxidoreductase (MNXR1397_i), EC 1.1.2.4
   2 H(+) + pyruvate + 2 ferrocytochrome c ⇌ 2 ferricytochrome c + (R)-lactate  (intracellular)
   Genes: HTUR_RS09725 [Htur_1975]

34. (S)-Lactate:NAD+ oxidoreductase (MNXR3215_i), EC 1.1.1.27
   H(+) + NADH(2-) + pyruvate ⇌ (S)-lactate + NAD(+)  (intracellular)
   Genes: MetaCyc_GH7B_3792_MONOMER

35. (R)-S-Lactoylglutathione methylglyoxal-lyase (isomerizing) (MNXR3231_i), EC 4.4.1.5
   methylglyoxal + glutathione ⇌ (R)-S-lactoylglutathionate(1-)  (intracellular)
   Genes: HTUR_RS12005 [Htur_2432] or HTUR_RS22785 [Htur_4693]

36. Succinate:ubiquinone oxidoreductase (MNXR35686_i), EC 1.3.5.1
   succinate(2-) + Ubiquinone ⇌ Ubiquinol + fumarate(2-)  (intracellular)
   Genes: HTUR_RS04575 [Htur_0924] or sdhC [Htur_0933] or HTUR_RS04620 [Htur_0934] or HTUR_RS04625 [Htur_0935] or HTUR_RS04630 [Htur_0936]